Organism: Salmonella enterica subsp. enterica serovar Agona str. SL483
Category: Metabolite Pathway / Metabolic
Propagated by homology from SMP0000993

## Description
The pathway starts with a 3-phosphoglyceric acid interacting with an NAD driven D-3-phosphoglycerate dehydrogenase / α-ketoglutarate reductase resulting in an NADH, a hydrogen ion and a phosphohydroxypyruvic acid. This compound then interacts with an L-glutamic acid through a 3-phosphoserine aminotransferase / phosphohydroxythreonine aminotransferase resulting in a oxoglutaric acid and a DL-D-phosphoserine. The latter compound then interacts with a water molecule through a phosphoserine phosphatase resulting in a phosphate and an L-serine. The L-serine interacts with an acetyl-coa through a serine acetyltransferase resulting in a release of a Coenzyme A and a O-Acetylserine. The O-acetylserine then interacts with a hydrogen sulfide through a O-acetylserine sulfhydrylase A resulting in an acetic acid, a hydrogen ion and an L-cysteine

Pathway: Secondary Metabolites: Cysteine Biosynthesis from Serine (SMP0454211)